gmx (ericamanga/SoybeanSeedModel): Reactions with no subsystem (part 5 of 16)
Organism: an organism or community that the file does not name
2691 reactions and 6127 genes.

656. RXNQT-4385 (RXNQT_4385_c)
   sn-glycerol 3-phosphate + oleoyl-CoA => coenzyme A + 1-oleyl-2-lyso-phosphatidate  (cytosol)
   Genes: GLYMA.14G167300 or GLYMA.18G107100 or GLYMA.10G011000 or GLYMA.02G286500 or GLYMA.02G010600 or GLYMA.03G221300 or GLYMA.13G085700 or GLYMA.14G028300 or GLYMA.19G218100 or GLYMA.08G309200 or GLYMA.14G167400 or GLYMA.03G221100

657. RXNQT-4393 (RXNQT_4393_c)
   sn-glycerol 3-phosphate + CDP-1,2-dipalmitoylglycerol => H+ + CMP + 1,2-dipalmitoyl-phosphatidylglycerol-phosphate  (cytosol)
   Genes: GLYMA.18G302100 or GLYMA.10G294500

658. TAG_biomass
   sn-glycerol 3-phosphate + 3 ATP + 3 palmitate => 3 H+ + phosphate + 3 diphosphate + 3 AMP  (cytosol)

659. 1.2.1.9-RXN (1_2_1_9_RXN_c)
   NADP+ + H2O + D-glyceraldehyde 3-phosphate => 2 H+ + NADPH + 3-phospho-D-glycerate  (cytosol)
   Genes: GLYMA.17G075300 or GLYMA.17G218200 or GLYMA.02G202500

660. 3-PHOSPHOGLYCERATE-PHOSPHATASE-RXN (3_PHOSPHOGLYCERATE_PHOSPHATASE_RXN_c)
   H2O + 3-phospho-D-glycerate => phosphate + Glycerate  (cytosol)
   Genes: GLYMA.17G109400

661. 3PGAREARR-RXN (3PGAREARR_RXN_c)
   2-phospho-D-glycerate <=> 3-phospho-D-glycerate  (cytosol)
   Genes: GLYMA.09G270500 or GLYMA.18G219100 or GLYMA.18G279400

662. PHOSGLYPHOS-RXN (PHOSGLYPHOS_RXN_c)
   3-phospho-D-glycerate + ATP <=> ADP + 1,3-bisphospho-D-glycerate  (cytosol)
   Genes: GLYMA.15G262100 or GLYMA.13G045400 or GLYMA.08G165500 or GLYMA.19G049700 or GLYMA.08G165400 or GLYMA.15G261900

663. GAPOXNPHOSPHN-RXN (GAPOXNPHOSPHN_RXN_c)
   NAD + D-glyceraldehyde 3-phosphate + phosphate <=> H+ + NADH + 1,3-bisphospho-D-glycerate  (cytosol)
   Genes: GLYMA.16G044900 or GLYMA.19G106800 or GLYMA.16G150200 or GLYMA.06G015900 or GLYMA.04G015900 or GLYMA.09G099700 or GLYMA.19G078300 or GLYMA.16G081400 or GLYMA.06G172600 or GLYMA.04G193400 or GLYMA.03G092700 or GLYMA.04G193500 or GLYMA.18G009700 or GLYMA.11G247600 or GLYMA.06G172700 or GLYMA.05G073100

664. RXN-15513 (RXN_15513_c)
   2-phospho-D-glycerate <=> 3-phospho-D-glycerate  (cytosol)
   Genes: GLYMA.04G104500 or GLYMA.13G087800 or GLYMA.06G105600 or GLYMA.08G144400 or GLYMA.08G138100 or GLYMA.14G170700 or GLYMA.05G180500 or GLYMA.18G219100 or GLYMA.09G270500 or GLYMA.02G066000 or GLYMA.16G146900

665. RXN-11322 (RXN_11322_c)
   D-glyceraldehyde 3-phosphate + L-glutamine + keto-D-ribose 5-phosphate => H+ + 3 H2O + L-glutamate + phosphate + pyridoxal 5'-phosphate  (cytosol)
   Genes: GLYMA.01G116100 or GLYMA.01G112800 or GLYMA.13G225000 or GLYMA.15G087200 or GLYMA.03G060100

666. Tyrosine transaminase (TYROSINE_AMINOTRANSFERASE_RXN_c)
   2-oxoglutarate + L-Tyrosine <=> 4-hydroxyphenylpyruvate + L-glutamate  (cytosol)
   Genes: GLYMA.01G027400 or GLYMA.02G037600

667. phenylpyruvate aminotransferase (RXN_15200_c)
   2-oxo-3-phenylpropanoate + L-Tyrosine <=> 4-hydroxyphenylpyruvate + L-Phenylalanine  (cytosol)
   Genes: GLYMA.06G235900 or GLYMA.12G161500 or GLYMA.06G235500

668. 5.1.1.11-RXN (5_1_1_11_RXN_c)
   H2O + L-Phenylalanine + ATP => H+ + diphosphate + AMP + D-phenylalanine  (cytosol)
   Genes: GLYMA.03G021000

669. PHENYLALANINE--TRNA-LIGASE-RXN (PHENYLALANINE__TRNA_LIGASE_RXN_c)
   H+ + L-Phenylalanine + ATP + PHE-tRNAs_c => diphosphate + AMP + L-phenylalanyl-tRNAphe  (cytosol)
   Genes: GLYMA.18G291800 or GLYMA.17G083700 or GLYMA.05G172900 or GLYMA.05G016400 or GLYMA.11G117800 or GLYMA.12G043200 or GLYMA.14G092200 or GLYMA.02G091300 or GLYMA.17G231300

670. pPHE_biomass
   L-phenylalanyl-tRNAphe + Protein-polymerisation-cost_c + Protein-processing-cost_c + Protein-tranlocation-cost_c => PHE-tRNAs_c  (cytosol)

671. PHENYLALANINE-AMMONIA-LYASE-RXN (PHENYLALANINE_AMMONIA_LYASE_RXN_c)
   L-Phenylalanine => ammonium + trans-cinnamate  (cytosol)
   Genes: GLYMA.03G181600 or GLYMA.03G181700 or GLYMA.10G209800 or GLYMA.13G145000 or GLYMA.20G180800 or GLYMA.19G182300 or GLYMA.10G058200 or GLYMA.02G309300

672. CINNAMATE-GLUCOSYLTRANSFERASE-RXN (CINNAMATE_GLUCOSYLTRANSFERASE_RXN_c)
   UDP-alpha;-D-glucose + trans-cinnamate => UDP + trans-cinnamoyl-beta;-D-glucoside  (cytosol)
   Genes: GLYMA.07G254900 or GLYMA.02G105100 or GLYMA.02G104900 or GLYMA.02G104700 or GLYMA.02G105300 or GLYMA.11G000500 or GLYMA.02G104800 or GLYMA.02G104300 or GLYMA.02G104500 or GLYMA.07G215500 or GLYMA.17G166500 or GLYMA.02G104400 or GLYMA.10G262700

673. RXN-2001 (RXN_2001_c)
   coenzyme A + ATP + trans-cinnamate => diphosphate + AMP + (E)-cinnamoyl-CoA  (cytosol)
   Genes: GLYMA.18G044900 or GLYMA.02G239400 or GLYMA.14G209600 or GLYMA.02G240100 or GLYMA.02G239300 or GLYMA.01G232100 or GLYMA.02G042200 or GLYMA.13G152900 or GLYMA.14G208200 or GLYMA.02G239500 or GLYMA.14G208300 or GLYMA.11G083800 or GLYMA.01G232200 or GLYMA.11G014900

674. RXN-6721 (RXN_6721_c)
   S-adenosyl-L-methionine + trans-cinnamate => S-adenosyl-L-homocysteine + methylcinnamate  (cytosol)

675. TRANS-CINNAMATE-2-MONOOXYGENASE-RXN (TRANS_CINNAMATE_2_MONOOXYGENASE_RXN_c)
   H+ + NADPH + oxygen + trans-cinnamate => NADP+ + H2O + 2-coumarate  (cytosol)

676. 2.4.1.114-RXN (2_4_1_114_RXN_c)
   UDP-alpha;-D-glucose + 2-coumarate => H+ + UDP + trans-beta;-D-glucosyl-2-hydroxycinnamate  (cytosol)
   Genes: GLYMA.07G254900 or GLYMA.02G105100 or GLYMA.02G104900 or GLYMA.02G104700 or GLYMA.02G105300 or GLYMA.11G000500 or GLYMA.02G104800

677. RXN-8035 (RXN_8035_c)
   trans-beta;-D-glucosyl-2-hydroxycinnamate => cis-coumarinic acid-beta;-D-glucoside  (cytosol)

678. RXN-8036 (RXN_8036_c)
   H2O + cis-coumarinic acid-beta;-D-glucoside => beta;-D-glucose + coumarinate  (cytosol)
   Genes: GLYMA.12G222800 or GLYMA.07G258600 or GLYMA.07G258700 or GLYMA.12G222900

679. RXN-8037 (RXN_8037_c)
   H+ + coumarinate => H2O + coumarin  (cytosol)

680. cichoriin transglucosylase (6-O-glucosyltransferase activity) (RXN_13470_c)
   beta;-D-glucose + esculetin => H2O + esculin  (cytosol)

681. RXN-10783 (RXN_10783_c)
   H2O + esculin => beta;-D-glucose + esculetin  (cytosol)
   Genes: GLYMA.09G178100 or GLYMA.07G100500 or GLYMA.11G132300

682. flavonol-3-O-glucosyltransferase (RXN_13472_c)
   UDP-alpha;-D-glucose + esculetin => H+ + UDP + 3-O-beta;-D-glucosyl-esculetin  (cytosol)
   Genes: GLYMA.09G082900 or GLYMA.02G309800

683. esculetin-O-methyltransferase (RXN_13473_c)
   S-adenosyl-L-methionine + esculetin => H+ + S-adenosyl-L-homocysteine + scopoletin  (cytosol)

684. SCOPOLETIN-GLUCOSYLTRANSFERASE-RXN (SCOPOLETIN_GLUCOSYLTRANSFERASE_RXN_c)
   UDP-alpha;-D-glucose + scopoletin => H+ + UDP + scopolin  (cytosol)
   Genes: GLYMA.07G254900 or GLYMA.02G105100 or GLYMA.02G104900 or GLYMA.02G104700 or GLYMA.02G105300 or GLYMA.11G000500 or GLYMA.02G104800

685. RXN-14182 (RXN_14182_c)
   UDP-alpha;-D-glucose + esculetin => H+ + UDP + esculin  (cytosol)
   Genes: GLYMA.07G254900 or GLYMA.02G105100 or GLYMA.02G104900 or GLYMA.02G104700 or GLYMA.02G105300 or GLYMA.11G000500 or GLYMA.02G104800

686. UDP_GLA_galactosyltransferase_c
   beta;-D-glucose + UDP-alpha;-D-galactose => H+ + UDP + LACT  (cytosol)

687. BETAGALACTOSID_RXN_c
   H2O + LACT => beta;-D-glucose + beta;-D-galactose  (cytosol)

688. D-galactose 1-epimerase (ALDOSE1EPIM_RXN_c)
   beta;-D-galactose => alpha;-D-galactose  (cytosol)

689. GALACTOSE-OXIDASE-RXN (GALACTOSE_OXIDASE_RXN_c)
   oxygen + beta;-D-galactose => hydrogen peroxide + D-galacto-hexodialdose  (cytosol)
   Genes: GLYMA.02G022100 or GLYMA.03G071700 or GLYMA.03G244200 or GLYMA.04G026400 or GLYMA.08G036000 or GLYMA.14G217000 or GLYMA.01G104800 or GLYMA.01G145900 or GLYMA.06G026300 or GLYMA.19G241700 or GLYMA.06G175600 or GLYMA.06G026200 or GLYMA.05G229000

690. beta;-D-galactose reductase (RXN_12078_c)
   NADP+ + galactitol <=> H+ + NADPH + beta;-D-galactose  (cytosol)
   Genes: GLYMA.03G066800 or GLYMA.03G066600 or GLYMA.01G102500 or GLYMA.01G102900 or GLYMA.03G070100 or GLYMA.01G102600 or GLYMA.18G187600 or GLYMA.07G137200 or GLYMA.03G066700 or GLYMA.18G187900 or GLYMA.09G229500 or GLYMA.12G006800

691. TRANS-CINNAMATE-4-MONOOXYGENASE-RXN (TRANS_CINNAMATE_4_MONOOXYGENASE_RXN_c)
   H+ + NADPH + oxygen + trans-cinnamate => NADP+ + H2O + 4-coumarate  (cytosol)
   Genes: GLYMA.20G114200 or GLYMA.10G275600 or GLYMA.14G205200 or GLYMA.02G236500

692. 2.4.1.126-RXN (2_4_1_126_RXN_c)
   UDP-alpha;-D-glucose + 4-coumarate => H+ + UDP + 4-O-beta;-D-glucosyl-4-hydroxycinnamate  (cytosol)
   Genes: GLYMA.07G254900 or GLYMA.02G105100 or GLYMA.02G104900 or GLYMA.02G104700 or GLYMA.02G105300 or GLYMA.11G000500 or GLYMA.02G104800

693. 4-COUMARATE--COA-LIGASE-RXN (4_COUMARATE__COA_LIGASE_RXN_c)
   coenzyme A + 4-coumarate + ATP => 4-coumaryl-CoA + diphosphate + AMP  (cytosol)
   Genes: GLYMA.17G064500 or GLYMA.01G232400 or GLYMA.13G372000 or GLYMA.17G064400 or GLYMA.11G010500 or GLYMA.17G064600 or GLYMA.11G091600 or GLYMA.15G001700 or GLYMA.13G323000 or GLYMA.13G095600 or GLYMA.07G112700 or GLYMA.18G044900 or GLYMA.02G239400 or GLYMA.14G209600 or GLYMA.02G240100 or GLYMA.02G239300 or GLYMA.01G232100 or GLYMA.02G042200 or GLYMA.13G152900 or GLYMA.14G208200 or GLYMA.02G239500 or GLYMA.14G208300 or GLYMA.11G083800 or GLYMA.01G232200 or GLYMA.11G014900 or GLYMA.18G136100

694. 2.3.1.133-RXN (2_3_1_133_RXN_c)
   4-coumaryl-CoA + shikimate => coenzyme A + 4-coumaroylshikimate  (cytosol)
   Genes: GLYMA.03G078200 or GLYMA.04G040200 or GLYMA.08G003700 or GLYMA.16G180500 or GLYMA.09G134600 or GLYMA.04G040000 or GLYMA.07G021600 or GLYMA.13G371000 or GLYMA.17G171300 or GLYMA.08G220200 or GLYMA.05G092400 or GLYMA.15G002600 or GLYMA.17G152600 or GLYMA.18G029900 or GLYMA.08G003800 or GLYMA.06G041400 or GLYMA.15G241300 or GLYMA.10G061300 or GLYMA.02G067200 or GLYMA.10G060700 or GLYMA.11G166800 or GLYMA.18G103400 or GLYMA.08G311600 or GLYMA.16G039600 or GLYMA.18G103500 or GLYMA.18G059500 or GLYMA.08G311900 or GLYMA.18G104000 or GLYMA.13G072000 or GLYMA.11G166600 or GLYMA.18G113100 or GLYMA.16G148300 or GLYMA.01G112900 or GLYMA.18G103600 or GLYMA.08G312000 or GLYMA.08G311500 or GLYMA.08G311800 or GLYMA.18G104100 or GLYMA.20G045800 or GLYMA.14G061800 or GLYMA.18G059400 or GLYMA.02G254600

695. RXN-2581 (RXN_2581_c)
   H+ + NADPH + oxygen + 4-coumaroylshikimate => NADP+ + H2O + caffeoylshikimate  (cytosol)

696. RXN-2621 (RXN_2621_c)
   coenzyme A + caffeoylshikimate => shikimate + caffeoyl-CoA  (cytosol)
   Genes: GLYMA.19G244100 or GLYMA.06G118800 or GLYMA.11G227600 or GLYMA.03G246600 or GLYMA.06G097300

697. CAFFEOYL-COA-O-METHYLTRANSFERASE-RXN (CAFFEOYL_COA_O_METHYLTRANSFERASE_RXN_c)
   S-adenosyl-L-methionine + caffeoyl-CoA => H+ + S-adenosyl-L-homocysteine + feruloyl-CoA  (cytosol)
   Genes: GLYMA.07G127700 or GLYMA.15G250900 or GLYMA.11G054500 or GLYMA.17G171100 or GLYMA.08G030500 or GLYMA.08G104000 or GLYMA.08G175700 or GLYMA.07G214700 or GLYMA.08G030400 or GLYMA.02G103500 or GLYMA.05G223400 or GLYMA.05G223300 or GLYMA.01G187700 or GLYMA.01G004200

698. 2.3.1.99-RXN (2_3_1_99_RXN_c)
   feruloyl-CoA + L-quinate => coenzyme A + O-feruloylquinate  (cytosol)
   Genes: GLYMA.03G078200 or GLYMA.08G110000 or GLYMA.05G152500 or GLYMA.01G112900

699. RXN-10749 (RXN_10749_c)
   feruloyl-CoA + 16-hydroxypalmitate => coenzyme A + 16-feruloyloxypalmitate  (cytosol)
   Genes: GLYMA.16G150600 or GLYMA.06G211200 or GLYMA.02G069100 or GLYMA.06G167600 or GLYMA.04G151700 or GLYMA.19G096100 or GLYMA.16G044300 or GLYMA.18G166000 or GLYMA.04G198000 or GLYMA.08G010500 or GLYMA.16G053300 or GLYMA.17G217200 or GLYMA.14G110500 or GLYMA.06G029900 or GLYMA.14G057700 or GLYMA.05G203000 or GLYMA.19G107700 or GLYMA.14G071600

700. RXN-1106 (RXN_1106_c)
   H+ + NADPH + feruloyl-CoA => NADP+ + coenzyme A + coniferaldehyde  (cytosol)
   Genes: GLYMA.08G216200

701. RXN-1142 (RXN_1142_c)
   H+ + NADPH + oxygen + coniferaldehyde => NADP+ + H2O + 5-hydroxy-coniferaldehyde  (cytosol)
   Genes: GLYMA.09G186500 or GLYMA.16G131200 or GLYMA.11G074100 or GLYMA.19G018300 or GLYMA.08G140400 or GLYMA.09G186200 or GLYMA.09G186300 or GLYMA.05G233200 or GLYMA.01G169200 or GLYMA.16G089100

702. RXN-1143 (RXN_1143_c)
   S-adenosyl-L-methionine + 5-hydroxy-coniferaldehyde => H+ + S-adenosyl-L-homocysteine + sinapaldehyde  (cytosol)

703. RXN-1125 (RXN_1125_c)
   H+ + NADPH + sinapaldehyde => NADP+ + SINAPYL-ALCOHOL_c  (cytosol)

704. RXN-90 (RXN_90_c)
   UDP-alpha;-D-glucose + SINAPYL-ALCOHOL_c => H+ + UDP + syringin  (cytosol)

705. RXN-92 (RXN_92_c)
   UDP-alpha;-D-glucose + sinapaldehyde => H+ + UDP + sinapaldehyde glucoside  (cytosol)
   Genes: GLYMA.01G177900 or GLYMA.11G064400

706. RXN-11654 (RXN_11654_c)
   H+ + NADPH + coniferaldehyde => NADP+ + CONIFERYL-ALCOHOL_c  (cytosol)
   Genes: GLYMA.20G128600 or GLYMA.08G145900 or GLYMA.05G187700 or GLYMA.10G262400 or GLYMA.14G221200 or GLYMA.17G260100

707. 2.4.1.111-RXN (2_4_1_111_RXN_c)
   CONIFERYL-ALCOHOL_c + UDP-alpha;-D-glucose => H+ + UDP + coniferin  (cytosol)
   Genes: GLYMA.07G254900 or GLYMA.02G105100 or GLYMA.02G104900 or GLYMA.02G104700 or GLYMA.02G105300 or GLYMA.11G000500 or GLYMA.02G104800

708. CONIFERIN-BETA-GLUCOSIDASE-RXN (CONIFERIN_BETA_GLUCOSIDASE_RXN_c)
   H2O + coniferin => beta;-D-glucose + CONIFERYL-ALCOHOL_c  (cytosol)
   Genes: GLYMA.13G278600 or GLYMA.15G106000 or GLYMA.13G278700

709. RXN-1144 (RXN_1144_c)
   H+ + NADPH + oxygen + CONIFERYL-ALCOHOL_c => NADP+ + H2O + 5-hydroxy-coniferyl-alcohol  (cytosol)
   Genes: GLYMA.01G169200 or GLYMA.16G089100

710. coniferyl alcohol acetyltransferase (RXN_9244_c)
   acetyl-CoA + CONIFERYL-ALCOHOL_c => coenzyme A + coniferyl acetate  (cytosol)
   Genes: GLYMA.14G031100 or GLYMA.08G306300 or GLYMA.02G185100 or GLYMA.02G283500 or GLYMA.08G306500 or GLYMA.18G111800 or GLYMA.10G102500

711. eugenol synthase (RXN_9245_c)
   NADPH + coniferyl acetate => NADP+ + Acetate + eugenol  (cytosol)
   Genes: GLYMA.01G172900 or GLYMA.04G012300 or GLYMA.11G070200 or GLYMA.11G070400 or GLYMA.06G030900 or GLYMA.11G070300 or GLYMA.06G317000 or GLYMA.06G012100 or GLYMA.08G306400 or GLYMA.01G172700 or GLYMA.01G172800 or GLYMA.04G131200 or GLYMA.04G131100

712. RXN-6741 (RXN_6741_c)
   S-adenosyl-L-methionine + eugenol => H+ + S-adenosyl-L-homocysteine + methyleugenol  (cytosol)
   Genes: GLYMA.07G048800

713. RXN-9246 (RXN_9246_c)
   NADPH + coniferyl acetate => NADP+ + isoeugenol + Acetate  (cytosol)

714. 2.1.1.146-RXN (2_1_1_146_RXN_c)
   S-adenosyl-L-methionine + isoeugenol => H+ + S-adenosyl-L-homocysteine + isomethyleugenol  (cytosol)
   Genes: GLYMA.07G048800

715. RXN-91 (RXN_91_c)
   UDP-alpha;-D-glucose + coniferaldehyde => H+ + UDP + coniferaldehyde glucoside  (cytosol)
   Genes: GLYMA.01G177900 or GLYMA.11G064400

716. RXN-11259 (RXN_11259_c)
   spermidine + 3 feruloyl-CoA => 3 H+ + 3 coenzyme A + triferuloyl spermidine  (cytosol)
   Genes: GLYMA.04G040500 or GLYMA.17G061000 or GLYMA.04G058100 or GLYMA.04G039900 or GLYMA.06G041300 or GLYMA.04G040300 or GLYMA.17G061100 or GLYMA.04G040400 or GLYMA.16G039500

717. feruloyl-coA 6'-hydroxylase (RXN_12349_c)
   oxygen + 2-oxoglutarate + feruloyl-CoA => CO2 + succinate + 6'-hydroxyferuloyl-CoA  (cytosol)
   Genes: GLYMA.08G169300 or GLYMA.03G122000 or GLYMA.18G111000 or GLYMA.08G307000 or GLYMA.19G126000 or GLYMA.08G169100 or GLYMA.03G096500 or GLYMA.08G169200 or GLYMA.07G124400 or GLYMA.15G257900

718. RXN-12350 (RXN_12350_c)
   6'-hydroxyferuloyl-CoA => coenzyme A + scopoletin  (cytosol)

719. TYRAMINE-N-FERULOYLTRANSFERASE-RXN (TYRAMINE_N_FERULOYLTRANSFERASE_RXN_c)
   feruloyl-CoA + tyramine => H+ + coenzyme A + N-feruloyltyramine  (cytosol)

720. RXN-10825 (RXN_10825_c)
   (S)-malate + caffeoyl-CoA => coenzyme A + phaselate  (cytosol)
   Genes: GLYMA.18G059400 or GLYMA.08G311500 or GLYMA.08G312000 or GLYMA.18G113100 or GLYMA.18G104000 or GLYMA.08G311900 or GLYMA.16G039600 or GLYMA.18G103400 or GLYMA.02G067200 or GLYMA.16G148300 or GLYMA.18G059500 or GLYMA.15G241300 or GLYMA.11G166800 or GLYMA.20G045800 or GLYMA.18G104100 or GLYMA.08G311800 or GLYMA.13G072000 or GLYMA.18G103500 or GLYMA.08G311600 or GLYMA.10G060700 or GLYMA.18G103600 or GLYMA.10G061300 or GLYMA.11G166600

721. RXN-11258 (RXN_11258_c)
   spermidine + 3 caffeoyl-CoA => 3 H+ + 3 coenzyme A + tricaffeoyl spermidine  (cytosol)
   Genes: GLYMA.04G040500 or GLYMA.17G061000 or GLYMA.04G058100 or GLYMA.04G039900 or GLYMA.06G041300 or GLYMA.04G040300 or GLYMA.17G061100 or GLYMA.04G040400 or GLYMA.16G039500

722. RXN-11261 (RXN_11261_c)
   3 S-adenosyl-L-methionine + tricaffeoyl spermidine => 3 H+ + 3 S-adenosyl-L-homocysteine + triferuloyl spermidine  (cytosol)

723. RXN-8232 (RXN_8232_c)
   caffeoyl-CoA + delphinidin 3,3',5-tri-O-beta;-D-glucoside => coenzyme A + delphinidin 3-O-glucosyl-5-O-(caffeoylglucoside-3'-O-glucoside)  (cytosol)
   Genes: GLYMA.19G039600 or GLYMA.19G069500

724. RXN-8235 (RXN_8235_c)
   caffeoyl-CoA + delphinidin 3-O-glucosyl-5-O-(caffeoylglucoside-3'-O-glucoside) => coenzyme A + gentiodelphin  (cytosol)
   Genes: GLYMA.19G039600 or GLYMA.19G069500

725. RXN-8233 (RXN_8233_c)
   caffeoyl-CoA + delphinidin 3,5-di-O-beta;-D-glucoside => coenzyme A + delphinidin 3-O-glucosyl-5-O-caffeoylglucoside  (cytosol)
   Genes: GLYMA.19G039600 or GLYMA.19G069500

726. RXN-8234 (RXN_8234_c)
   UDP-alpha;-D-glucose + delphinidin 3-O-glucosyl-5-O-caffeoylglucoside => H+ + UDP + delphinidin 3-O-glucosyl-5-O-(caffeoylglucoside-3'-O-glucoside)  (cytosol)

727. NARINGENIN-CHALCONE-SYNTHASE-RXN (NARINGENIN_CHALCONE_SYNTHASE_RXN_c)
   3 H+ + 4-coumaryl-CoA + 3 malonyl-CoA => 3 CO2 + 4 coenzyme A + 2',4,4',6'-tetrahydroxychalcone  (cytosol)
   Genes: GLYMA.08G110900 or GLYMA.05G153200 or GLYMA.08G109300 or GLYMA.08G109500 or GLYMA.08G109200 or GLYMA.11G011500 or GLYMA.09G075200 or GLYMA.08G109400 or GLYMA.08G110300 or GLYMA.08G110500 or GLYMA.19G105100 or GLYMA.08G110700 or GLYMA.01G228700 or GLYMA.02G130400 or GLYMA.01G091400 or GLYMA.06G118500 or GLYMA.08G110400 or GLYMA.09G074900 or GLYMA.13G034300 or GLYMA.05G153100

728. Naringenin chalcone isomerase (APIGNAR_RXN_c)
   2',4,4',6'-tetrahydroxychalcone => (2S)-naringenin  (cytosol)

729. naringenin 2-hydroxylase (RXN_14069_c)
   NADPH + oxygen + (2S)-naringenin => NADP+ + H2O + 2-hydroxynaringenin  (cytosol)

730. RXN-11684 (RXN_11684_c)
   H+ + 2-hydroxynaringenin <=> naringenin dibenzoylmethane tautomer  (cytosol)

731. naringenin dibenzoylmethane tautomer C-glucosyltransferase (RXN_11685_c)
   UDP-alpha;-D-glucose + naringenin dibenzoylmethane tautomer => 2 H+ + UDP + 8C-glucosyl-2-hydroxynaringenin  (cytosol)
   Genes: GLYMA.16G212000 or GLYMA.09G162400

732. 2-hydroxyflavone C-glucoside dehydratase (RXN_11686_c)
   H+ + 8C-glucosyl-2-hydroxynaringenin => H2O + vitexin  (cytosol)

733. 6C-naringenin dibenzoylmethane tautomer glucosyltransferase (RXN_14075_c)
   UDP-alpha;-D-glucose + naringenin dibenzoylmethane tautomer => H+ + UDP + 6C-glucosyl-2-hydroxynaringenin  (cytosol)
   Genes: GLYMA.16G212000 or GLYMA.09G162400

734. 2-hydroxynaringenin-6C-glucoside dehydratase (RXN_14076_c)
   6C-glucosyl-2-hydroxynaringenin => H2O + isovitexin  (cytosol)

735. naringenin 4-reductase (RXN_14425_c)
   H+ + NADPH + (2S)-naringenin => NADP+ + apiforol  (cytosol)

736. apiforol oxygenase (RXN_14426_c)
   oxygen + 2-oxoglutarate + apiforol => CO2 + succinate + 2 H2O + apigeninidin  (cytosol)

737. apigeninidin 5-O-glucosyltransferase (RXN_14427_c)
   UDP-alpha;-D-glucose + apigeninidin => H+ + UDP + apigeninidin 5-O-glucoside  (cytosol)
   Genes: GLYMA.04G115300

738. RXN-14993 (RXN_14993_c)
   (2S)-naringenin <=> (2R)-naringenin  (cytosol)

739. (2R) naringenin 3-dioxygenase (RXN_14981_c)
   oxygen + 2-oxoglutarate + (2R)-naringenin => CO2 + succinate + (-)-dihydrokaempferol  (cytosol)
   Genes: GLYMA.07G179800

740. RXN-1541 (RXN_1541_c)
   H+ + NADPH + oxygen + (2S)-naringenin => NADP+ + H2O + 2,4',5,7-tetrahydroxyisoflavanone  (cytosol)
   Genes: GLYMA.13G173400 or GLYMA.13G173500 or GLYMA.07G202400 or GLYMA.07G202300 or G-3601

741. RXN-3303 (RXN_3303_c)
   2,4',5,7-tetrahydroxyisoflavanone => H+ + H2O + genistein  (cytosol)
   Genes: GLYMA.01G239600 or GLYMA.10G250200 or GLYMA.07G138600 or GLYMA.11G004200 or GLYMA.10G250300 or GLYMA.20G143400 or GLYMA.01G239500 or GLYMA.01G239400 or GLYMA.02G134100 or GLYMA.01G239300 or G-5704

742. RXN-3581 (RXN_3581_c)
   UDP-alpha;-D-glucose + genistein => UDP + genistin  (cytosol)

743. RXN-3583 (RXN_3583_c)
   malonyl-CoA + genistin => coenzyme A + malonylgenistin  (cytosol)

744. RXN-3592 (RXN_3592_c)
   H2O + malonylgenistin => H+ + malonate + genistin  (cytosol)

745. RXN-3590 (RXN_3590_c)
   H2O + genistin => H+ + beta;-D-glucose + genistein  (cytosol)

746. RXN-3642 (RXN_3642_c)
   S-adenosyl-L-methionine + genistein => S-adenosyl-L-homocysteine + prunetin  (cytosol)

747. genistein 4'-O-methyltransferase (RXN_3645_c)
   S-adenosyl-L-methionine + genistein => H+ + S-adenosyl-L-homocysteine + biochanin-A  (cytosol)

748. RXN-3761 (RXN_3761_c)
   H+ + NADPH + oxygen + biochanin-A => NADP+ + H2O + pratensein  (cytosol)
   Genes: GLYMA.16G149200 or GLYMA.15G156300 or GLYMA.16G149400

749. RXN-4702 (RXN_4702_c)
   UDP-alpha;-D-glucose + biochanin-A => UDP + biochanin A-7-O-glucoside  (cytosol)

750. RXN-4703 (RXN_4703_c)
   malonyl-CoA + biochanin A-7-O-glucoside => coenzyme A + biochanin A-7-O-glucoside-6''-malonate  (cytosol)
   Genes: GLYMA.18G268300 or GLYMA.18G268500 or GLYMA.13G056100 or GLYMA.18G268200 or GLYMA.19G030700 or GLYMA.08G247200 or GLYMA.08G247100 or GLYMA.18G268100 or GLYMA.19G030800 or GLYMA.18G258000 or GLYMA.19G030500 or GLYMA.18G268400 or GLYMA.13G054000 or GLYMA.18G268600

751. RXN-4704 (RXN_4704_c)
   H2O + biochanin A-7-O-glucoside-6''-malonate => H+ + malonate + biochanin A-7-O-glucoside  (cytosol)

752. RXN-4705 (RXN_4705_c)
   H2O + biochanin A-7-O-glucoside => H+ + beta;-D-glucose + biochanin-A  (cytosol)

753. RXN-12359 (RXN_12359_c)
   coenzyme A + ATP + malonate => malonyl-CoA + diphosphate + AMP  (cytosol)

754. 2.3.1.151-RXN (2_3_1_151_RXN_c)
   3 H+ + 3 malonyl-CoA + 3-hydroxybenzoyl-CoA => 3 CO2 + 4 coenzyme A + 2,3',4,6-tetrahydroxybenzophenone  (cytosol)
   Genes: GLYMA.06G118600

755. RXN-7483 (RXN_7483_c)
   NADPH + oxygen + 2,3',4,6-tetrahydroxybenzophenone => NADP+ + 2 H2O + 1,3,7-trihydroxyxanthone  (cytosol)

756. RXN-7485 (RXN_7485_c)
   H+ + NADPH + oxygen + 1,3,7-trihydroxyxanthone => NADP+ + H2O + 1,3,6,7-tetrahydroxyxanthone  (cytosol)

757. RXN-7484 (RXN_7484_c)
   NADPH + oxygen + 2,3',4,6-tetrahydroxybenzophenone => NADP+ + 2 H2O + 1,3,5-trihydroxyxanthone  (cytosol)

758. RXN-7486 (RXN_7486_c)
   H+ + NADPH + oxygen + 1,3,5-trihydroxyxanthone => NADP+ + H2O + 1,3,5,8-tetrahydroxyxanthone  (cytosol)

759. RXN-7487 (RXN_7487_c)
   H+ + NADPH + oxygen + 1,3,5-trihydroxyxanthone => NADP+ + H2O + 1,3,5,6-tetrahydroxyxanthone  (cytosol)

760. 2.3.1.156-RXN (2_3_1_156_RXN_c)
   3 H+ + 3 malonyl-CoA + isovaleryl-CoA => 3 CO2 + 4 coenzyme A + phlorisovalerophenone  (cytosol)
   Genes: GLYMA.18G084000 or GLYMA.18G087300

761. ICOSANOYL-COA-SYNTHASE-RXN (ICOSANOYL_COA_SYNTHASE_RXN_NADP_c)
   3 H+ + 2 NADPH + malonyl-CoA + stearoyl-CoA => 2 NADP+ + CO2 + coenzyme A + H2O + arachidoyl-CoA  (cytosol)
   Genes: GLYMA.05G011100 or GLYMA.10G001800 or GLYMA.20G210900 or GLYMA.04G149300 or GLYMA.17G118700 or GLYMA.06G214800 or GLYMA.02G001500 or GLYMA.02G266400 or GLYMA.10G179400 or GLYMA.03G260300 or GLYMA.05G083000 or GLYMA.17G183700 or GLYMA.08G261100 or GLYMA.10G274400 or GLYMA.20G115500

762. Arachidoyl-COA-HYDROLASE-RXN (Arachidoyl_COA_HYDROLASE_RXN_c)
   H2O + arachidoyl-CoA => H+ + coenzyme A + arachidate  (cytosol)

763. 3-oxo-behenoyl-CoA synthase (RXN_13295_c)
   H+ + malonyl-CoA + arachidoyl-CoA => CO2 + coenzyme A + 3-oxo-behenoyl-CoA  (cytosol)

764. 3-oxo-behenoyl-CoA reductase (RXN_13299_c)
   H+ + NADPH + 3-oxo-behenoyl-CoA => NADP+ + (3R)-3-hydroxy-behenoyl-CoA  (cytosol)

765. 3-hydroxy-behenoyl-CoA dehydratase (RXN_13303_c)
   (3R)-3-hydroxy-behenoyl-CoA => H2O + trans-docos-2-enoyl-CoA  (cytosol)
   Genes: GLYMA.01G023400

766. trans-docosan-2-enoyl-CoA reductase (RXN_13307_c)
   H+ + NADPH + trans-docos-2-enoyl-CoA => NADP+ + docosanoyl-CoA  (cytosol)

767. 3-oxo-lignoceronyl-CoA synthase (RXN_13297_c)
   H+ + malonyl-CoA + docosanoyl-CoA => CO2 + coenzyme A + 3-oxo-lignoceroyl-CoA  (cytosol)

768. 3-oxo-lignoceroyl-CoA reductase (RXN_13300_c)
   H+ + NADPH + 3-oxo-lignoceroyl-CoA => NADP+ + (3R)-3-hydroxy-lignoceroyl-CoA  (cytosol)

769. 3-hydroxy-lignoceroyl-CoA dehydratase (RXN_13304_c)
   (3R)-3-hydroxy-lignoceroyl-CoA => H2O + trans-lignocer-2-enoyl-CoA  (cytosol)
   Genes: GLYMA.01G023400

770. trans-lignocero-2-enoyl-CoA reductase (RXN_13308_c)
   H+ + NADPH + trans-lignocer-2-enoyl-CoA => NADP+ + lignoceroyl-CoA  (cytosol)

771. 3-oxo-cerotoyl-CoA synthase (RXN_13296_c)
   H+ + malonyl-CoA + lignoceroyl-CoA => CO2 + coenzyme A + 3-oxo-cerotoyl-CoA  (cytosol)
   Genes: GLYMA.08G261100 or GLYMA.10G274400 or GLYMA.20G115500

772. 3-oxo-cerotoyl-CoA reductase (RXN_13301_c)
   H+ + NADPH + 3-oxo-cerotoyl-CoA => NADP+ + (3R)-3-hydroxy-cerotoyl-CoA  (cytosol)

773. 3-hydroxy-cerotoyl-CoA dehydratase (RXN_13305_c)
   (3R)-3-hydroxy-cerotoyl-CoA => H2O + trans-cerot-2-enoyl-CoA  (cytosol)
   Genes: GLYMA.01G023400

774. trans-cerot-2-enoyl-CoA reductase (RXN_13309_c)
   H+ + NADPH + trans-cerot-2-enoyl-CoA => NADP+ + cerotoyl-CoA  (cytosol)

775. 1-dodecanol-O-arachinoyltransferase (RXN_9356_c)
   arachidoyl-CoA + 1-dodecanol => coenzyme A + arachidoyl dodecanoate  (cytosol)
   Genes: GLYMA.13G295900 or GLYMA.07G000300 or GLYMA.18G257900 or GLYMA.19G046000 or GLYMA.06G291700 or GLYMA.09G196400 or GLYMA.18G258100 or GLYMA.06G291300 or GLYMA.12G114900 or GLYMA.09G239600 or GLYMA.13G046600 or GLYMA.06G291200

776. arachidoyl-CoA hydrolase (RXN_9629_c)
   H2O + arachidoyl-CoA => H+ + coenzyme A + arachidate  (cytosol)

777. ICOSANOYL-COA-SYNTHASE-RXN (ICOSANOYL_COA_SYNTHASE_RXN_NAD_c)
   3 H+ + 2 NADH + malonyl-CoA + stearoyl-CoA => 2 NAD + CO2 + coenzyme A + H2O + arachidoyl-CoA  (cytosol)
   Genes: GLYMA.05G011100 or GLYMA.10G001800 or GLYMA.20G210900 or GLYMA.04G149300 or GLYMA.17G118700 or GLYMA.06G214800 or GLYMA.02G001500 or GLYMA.02G266400 or GLYMA.10G179400 or GLYMA.03G260300 or GLYMA.05G083000 or GLYMA.17G183700 or GLYMA.08G261100 or GLYMA.10G274400 or GLYMA.20G115500

778. MALONYL-COA-DECARBOXYLASE-RXN (MALONYL_COA_DECARBOXYLASE_RXN_c)
   H+ + malonyl-CoA => CO2 + acetyl-CoA  (cytosol)
   Genes: GLYMA.09G007100 or GLYMA.15G111500

779. 2.3.1.150-RXN (2_3_1_150_RXN_c)
   salutaridinol + acetyl-CoA => coenzyme A + 7-O-acetylsalutaridinol  (cytosol)
   Genes: GLYMA.07G067600 or GLYMA.16G033600

780. RXN-8144 (RXN_8144_c)
   7-O-acetylsalutaridinol => H+ + Acetate + thebaine  (cytosol)

781. RXN-8147 (RXN_8147_c)
   oxygen + 2-oxoglutarate + thebaine => CO2 + succinate + formaldehyde + neopinone  (cytosol)
   Genes: GLYMA.02G210900 or GLYMA.12G235300 or GLYMA.07G176800 or GLYMA.09G046400 or GLYMA.05G137500 or GLYMA.14G178500 or GLYMA.02G124900 or GLYMA.01G068200 or GLYMA.07G135000 or GLYMA.02G125100 or GLYMA.08G092800 or GLYMA.13G263800 or GLYMA.13G263900 or GLYMA.20G010900 or GLYMA.15G154100 or GLYMA.02G125000

782. RXN-8150 (RXN_8150_c)
   neopinone => codeinone  (cytosol)

783. RXN-2961 (RXN_2961_c)
   S-hydroxymethylglutathione <=> formaldehyde + GSH  (cytosol)

784. RXN-9559 (RXN_9559_c)
   formaldehyde + norfuraneol => H2O + 4-hydroxy-5-methyl-2-methylene-3(2H)-furanone  (cytosol)

785. RXN-9563 (RXN_9563_c)
   H+ + NADPH + 4-hydroxy-5-methyl-2-methylene-3(2H)-furanone => NADP+ + 4-hydroxy-2,5-dimethyl-3(2H)-furanone  (cytosol)
   Genes: GLYMA.05G007900 or GLYMA.19G008700 or GLYMA.19G008300 or GLYMA.19G008500 or GLYMA.19G008600 or GLYMA.16G073600

786. RXN-9571 (RXN_9571_c)
   H+ + 4-hydroxy-2,5-dimethyl-3(2H)-furanone => furaneol (enol form)  (cytosol)

787. RXN-9574 (RXN_9574_c)
   S-adenosyl-L-methionine + furaneol (enol form) => H+ + S-adenosyl-L-homocysteine + methoxyfuraneol (enol form)  (cytosol)

788. RXN-9575 (RXN_9575_c)
   methoxyfuraneol (enol form) => H+ + methoxyfuraneol (keto form)  (cytosol)

789. GLUTATHIONE-PEROXIDASE-RXN (GLUTATHIONE_PEROXIDASE_RXN_c)
   hydrogen peroxide + 2 GSH => 2 H2O + glutathione disulfide  (cytosol)
   Genes: GLYMA.02G149100 or GLYMA.03G151500 or GLYMA.19G154100 or GLYMA.14G030900 or GLYMA.10G024600 or GLYMA.05G207200 or GLYMA.01G219500

790. GLUTATHIONE-REDUCT-NADPH-RXN (GLUTATHIONE_REDUCT_NADPH_RXN_c)
   H+ + NADPH + glutathione disulfide => NADP+ + 2 GSH  (cytosol)
   Genes: GLYMA.07G250600 or GLYMA.05G163500 or GLYMA.16G155700 or GLYMA.10G032100 or GLYMA.02G142000 or GLYMA.02G074200 or GLYMA.02G141800

791. GLYOXI-RXN (GLYOXI_RXN_c)
   GSH + methylglyoxal => (R)-S-lactoylglutathione  (cytosol)
   Genes: GLYMA.11G075000 or GLYMA.01G168400 or GLYMA.11G207900 or GLYMA.18G045900 or GLYMA.18G046000 or GLYMA.11G194200 or GLYMA.01G146300 or GLYMA.09G004300 or GLYMA.07G261400 or GLYMA.12G079700 or GLYMA.05G228500 or GLYMA.11G194300 or GLYMA.15G108400 or GLYMA.09G193800 or GLYMA.04G083100 or GLYMA.08G035400 or GLYMA.06G084500

792. Hydroxyacylglutathione hydrolase (GLYOXII_RXN_c)
   H2O + (R)-S-lactoylglutathione => H+ + GSH + (R)-lactate  (cytosol)
   Genes: GLYMA.13G345400 or GLYMA.15G028900

793. DLACTDEHYDROGFAD-RXN (DLACTDEHYDROGFAD_RXN_c)
   (R)-lactate + an ubiquinone => pyruvate + an ubiquinol  (cytosol)
   Genes: GLYMA.03G205500 or GLYMA.08G143300

794. GST-RXN (GST_RXN_c)
   GSH + 1-chloro-2,4-dinitrobenzene => H+ + chloride + 2,4-dinitrophenyl-S-glutathione  (cytosol)
   Genes: GLYMA.14G030900 or GLYMA.08G174700

795. RXN-11267 (RXN_11267_c)
   S-adenosyl-L-methionine + chloride => S-adenosyl-L-homocysteine + methyl chloride  (cytosol)

796. RXN-12618 (RXN_12618_c)
   H2O + GSH => L-glutamate + L-cysteinyl-glycine  (cytosol)
   Genes: GLYMA.11G236100 or GLYMA.07G126200 or GLYMA.11G235800 or GLYMA.01G005200 or GLYMA.18G021100

797. RXN-6622 (RXN_6622_c)
   H2O + L-cysteinyl-glycine => L-cysteine + Glycine  (cytosol)

798. CYSTEINE--TRNA-LIGASE-RXN (CYSTEINE__TRNA_LIGASE_RXN_c)
   H+ + L-cysteine + ATP + CYS-tRNAs_c => diphosphate + AMP + L-cysteinyl-tRNAcys  (cytosol)
   Genes: GLYMA.20G117600 or GLYMA.06G066300 or GLYMA.07G201400 or GLYMA.04G065100 or GLYMA.10G272400

799. pCYS_biomass
   L-cysteinyl-tRNAcys + Protein-polymerisation-cost_c + Protein-processing-cost_c + Protein-tranlocation-cost_c => CYS-tRNAs_c  (cytosol)

800. O-SUCCHOMOSERLYASE-RXN (O_SUCCHOMOSERLYASE_RXN_c)
   L-cysteine + O-succinyl-L-homoserine => H+ + succinate + L-cystathionine  (cytosol)
   Genes: GLYMA.05G113800 or GLYMA.09G235400 or GLYMA.18G261600

801. RXN-14048 (RXN_14048_c)
   L-cystathionine => H+ + L-cysteine + (2Z)-2-aminobut-2-enoate  (cytosol)

802. RXN-15129 (RXN_15129_c)
   L-cysteine => H+ + hydrogen sulfide + 2-aminoprop-2-enoate  (cytosol)

803. RXN-15124 (RXN_15124_c)
   2-aminoprop-2-enoate => 2-iminopropanoate  (cytosol)

804. RXN-15127 (RXN_15127_c)
   H+ + H2O + 2-iminopropanoate => pyruvate + ammonium  (cytosol)
   Genes: GLYMA.02G291100 or GLYMA.14G023600 or GLYMA.08G316200 or GLYMA.18G096900

805. RXN-8899 (RXN_8899_c)
   H+ + H2O + 2-aminoprop-2-enoate => pyruvate + ammonium  (cytosol)

806. ACSERLY-RXN (ACSERLY_RXN_c)
   hydrogen sulfide + O-acetyl-L-serine => H+ + L-cysteine + Acetate  (cytosol)
   Genes: GLYMA.19G242300 or GLYMA.03G244800 or GLYMA.20G229000 or GLYMA.08G164600 or GLYMA.10G247900 or GLYMA.01G237900 or GLYMA.11G005800 or GLYMA.07G206800 or GLYMA.20G148100 or GLYMA.03G006700 or GLYMA.15G262500 or GLYMA.20G228900 or GLYMA.02G138400 or GLYMA.10G159700 or GLYMA.19G119200 or GLYMA.10G159800 or GLYMA.18G234600 or GLYMA.09G258000 or GLYMA.01G051100

807. RXN-721 (RXN_721_c)
   L-cysteine + O-acetyl-L-homoserine => H+ + Acetate + L-cystathionine  (cytosol)

808. RXN-15131 (RXN_15131_c)
   L-cystathionine => H+ + HOMO-CYS_c + 2-aminoprop-2-enoate  (cytosol)
   Genes: GLYMA.03G129700 or GLYMA.02G299900 or GLYMA.19G132000

809. S-adenosyl-L-methionine:L-homocysteine S-methyltransferase (HOMOCYSTEINE_S_METHYLTRANSFERASE_RXN_c)
   S-adenosyl-L-methionine + HOMO-CYS_c => H+ + S-adenosyl-L-homocysteine + L-Methionine  (cytosol)

810. S-ADENMETSYN-RXN (S_ADENMETSYN_RXN_c)
   H2O + ATP + L-Methionine => phosphate + S-adenosyl-L-methionine + diphosphate  (cytosol)
   Genes: GLYMA.07G233800 or GLYMA.10G144300 or GLYMA.17G039000 or GLYMA.17G039100 or GLYMA.03G184000 or GLYMA.03G223000 or GLYMA.19G220200 or GLYMA.10G054500 or GLYMA.13G141600 or GLYMA.15G190500 or GLYMA.19G184700 or GLYMA.02G008700

811. 2-octaprenyl-6-hydroxyphenyl methylase (2_OCTAPRENYL_6_OHPHENOL_METHY_RXN_c)
   3-(all-trans-octaprenyl)benzene-1,2-diol + S-adenosyl-L-methionine => H+ + S-adenosyl-L-homocysteine + 2-methoxy-6-(all-trans-octaprenyl)phenol  (cytosol)

812. 2.1.1.103-RXN (2_1_1_103_RXN_c)
   S-adenosyl-L-methionine + phosphoryl-ethanolamine => H+ + S-adenosyl-L-homocysteine + N-methylethanolamine phosphate  (cytosol)
   Genes: GLYMA.08G048600 or GLYMA.11G222800 or GLYMA.18G299900 or GLYMA.02G250400 or GLYMA.10G006100 or GLYMA.13G124400 or GLYMA.10G037900 or GLYMA.18G034800 or GLYMA.20G209000 or GLYMA.10G181400 or GLYMA.02G002900 or GLYMA.03G164300 or GLYMA.14G066200 or GLYMA.19G165700 or GLYMA.02G052000 or GLYMA.07G102700 or GLYMA.05G246500

813. 2.7.7.57-RXN (2_7_7_57_RXN_c)
   H+ + N-methylethanolamine phosphate + CTP => diphosphate + CDP-N-methylethanolamine  (cytosol)

814. RXN-5642 (RXN_5642_c)
   S-adenosyl-L-methionine + N-methylethanolamine phosphate => H+ + S-adenosyl-L-homocysteine + N-dimethylethanolamine phosphate  (cytosol)
   Genes: GLYMA.18G299900 or GLYMA.07G102700 or GLYMA.05G246500

815. RXN-5643 (RXN_5643_c)
   S-adenosyl-L-methionine + N-dimethylethanolamine phosphate => H+ + S-adenosyl-L-homocysteine + phosphocholine  (cytosol)
   Genes: GLYMA.08G048600 or GLYMA.11G222800 or GLYMA.18G299900 or GLYMA.02G250400 or GLYMA.10G006100 or GLYMA.13G124400 or GLYMA.10G037900 or GLYMA.18G034800 or GLYMA.20G209000 or GLYMA.10G181400 or GLYMA.02G002900 or GLYMA.03G164300 or GLYMA.14G066200 or GLYMA.19G165700 or GLYMA.05G246500 or GLYMA.07G102700

816. 2.7.7.15-RXN (2_7_7_15_RXN_c)
   H+ + CTP + phosphocholine => diphosphate + CDP-choline  (cytosol)
   Genes: GLYMA.14G002900 or GLYMA.13G004900 or GLYMA.09G051200 or GLYMA.15G157500 or GLYMA.02G309900

817. RXN-9614 (RXN_9614_c)
   H2O + CDP-choline => 2 H+ + phosphocholine + CMP  (cytosol)
   Genes: GLYMA.14G004300 or GLYMA.13G006700 or GLYMA.15G118900 or GLYMA.17G145100 or GLYMA.11G036300 or GLYMA.09G014200 or GLYMA.20G062000 or GLYMA.02G300500 or GLYMA.14G013500 or GLYMA.08G330100 or GLYMA.18G076500 or GLYMA.05G063100 or GLYMA.01G206800 or GLYMA.17G005700 or GLYMA.01G206900 or GLYMA.06G176400 or GLYMA.05G042300 or GLYMA.17G125000 or GLYMA.06G176500

818. RXN-5647 (RXN_5647_c)
   H2O + phosphocholine => phosphate + choline  (cytosol)
   Genes: GLYMA.08G195100 or GLYMA.07G011900 or GLYMA.15G023100 or GLYMA.08G195000 or GLYMA.15G023000 or GLYMA.13G351600 or GLYMA.08G194900 or GLYMA.07G011800

819. CHOLINE-KINASE-RXN (CHOLINE_KINASE_RXN_c)
   ATP + choline => H+ + ADP + phosphocholine  (cytosol)
   Genes: GLYMA.13G189900 or GLYMA.01G112000 or GLYMA.06G309300 or GLYMA.04G132000 or G-9861 or G-9860

820. RXN1F-357 (RXN1F_357_c)
   2 H+ + oxygen + 2 a reduced ferredoxin + choline => H2O + 2 an oxidized ferredoxin + betaine aldehyde hydrate  (cytosol)
   Genes: GLYMA.17G057700

821. RXN-6268 (RXN_6268_c)
   betaine aldehyde hydrate <=> H2O + betaine aldehyde  (cytosol)

822. BADH-RXN (BADH_RXN_c)
   NAD + H2O + betaine aldehyde => 2 H+ + NADH + glycine betaine  (cytosol)
   Genes: GLYMA.05G033500 or GLYMA.06G186300

823. RXN4FS-3 (RXN4FS_3_c)
   H+ + CTP + N-dimethylethanolamine phosphate => diphosphate + CDP-N-dimethylethanolamine  (cytosol)

824. hexaprenyldihydroxybenzoate methyltransferase (2_1_1_114_RXN_c)
   S-adenosyl-L-methionine + 3,4-dihydroxy-5-all-trans-hexaprenylbenzoate => H+ + S-adenosyl-L-homocysteine + 3-methoxy-4-hydroxy-5-all-trans-hexaprenylbenzoate  (cytosol)
   Genes: GLYMA.02G288400 or GLYMA.14G026600

825. 2.1.1.121-RXN (2_1_1_121_RXN_c)
   S-adenosyl-L-methionine + 6-O-methylnorlaudanosoline => H+ + S-adenosyl-L-homocysteine + (S)-norreticuline  (cytosol)

826. RXN-14869 (RXN_14869_c)
   S-adenosyl-L-methionine + (S)-norreticuline => H+ + S-adenosyl-L-homocysteine + (S)-norlaudanine  (cytosol)

827. RXN-14870 (RXN_14870_c)
   S-adenosyl-L-methionine + (S)-norlaudanine => H+ + S-adenosyl-L-homocysteine + (S)-tetrahydropapaverine  (cytosol)

828. 2.1.1.139-RXN (2_1_1_139_RXN_c)
   S-adenosyl-L-methionine + 3'-O-demethyl-staurosporine => 2 H+ + S-adenosyl-L-homocysteine + staurosporine  (cytosol)
   Genes: GLYMA.03G016700 or GLYMA.18G226200 or GLYMA.16G197200 or GLYMA.01G046700 or GLYMA.08G300700 or GLYMA.07G077400 or GLYMA.09G264900 or GLYMA.18G119600 or GLYMA.09G144200 or GLYMA.07G129200 or GLYMA.02G106900